One subsystem of yeast (arianccbasile/FBA_OLISSIPO_Winter_School), a genome-scale metabolic model of an organism or community that the file does not name: 17 reactions and 18 genes.
The model file names no subsystems; reactions are grouped by the subsystem or pathway that their identifiers have in BiGG, VMH, KEGG or MetaCyc, so a group may be only a fragment of its pathway.

- D-Erythrose 4-phosphate + H2O + Phosphoenolpyruvate -> 2-Dehydro-3-deoxy-D-arabino-heptonate 7-phosphate + Phosphate in the cytosol. 3-deoxy-D-arabino-heptulosonate 7-phosphate synthetase (EC 2.5.1.54), encoded by G_sp_P14843_AROF_YEAST or sp_P32449_AROG_YEAST.
- 2-Dehydro-3-deoxy-D-arabino-heptonate 7-phosphate -> 3-Dehydroquinate + Phosphate in the cytosol. 3-dehydroquinate synthase (EC 4.2.3.4), encoded by sp_P08566_ARO1_YEAST.
- 3-Dehydroquinate -> 3-Dehydroshikimate + H2O in the cytosol. 3-dehydroquinate dehydratase, irreversible (EC 4.2.1.10), encoded by sp_P08566_ARO1_YEAST.
- 3-Dehydroshikimate + H+ + Nicotinamide adenine dinucleotide phosphate - reduced <-> Nicotinamide adenine dinucleotide phosphate + Shikimate in the cytosol. Shikimate dehydrogenase (EC 1.1.1.282), encoded by sp_P08566_ARO1_YEAST.
- ATP + Shikimate -> ADP + H+ + Shikimate 5-phosphate in the cytosol. Shikimate kinase (EC 2.7.1.71), encoded by sp_P08566_ARO1_YEAST.
- Phosphoenolpyruvate + Shikimate 5-phosphate <-> 5-O-(1-Carboxyvinyl)-3-phosphoshikimate + Phosphate in the cytosol. 3-phosphoshikimate 1-carboxyvinyltransferase (EC 2.5.1.19), encoded by sp_P08566_ARO1_YEAST.
- 5-O-(1-Carboxyvinyl)-3-phosphoshikimate -> Chorismate + Phosphate in the cytosol. Chorismate synthase (EC 4.2.3.5), encoded by sp_P28777_AROC_YEAST.
- Chorismate + L-Glutamine -> Anthranilate + L-Glutamate + H+ + Pyruvate in the cytosol. Anthranilate synthase (EC 4.1.3.27), encoded by G_sp_P00899_TRPE_YEAST or sp_P00937_TRPG_YEAST or (G_sp_P00899_TRPE_YEAST and sp_P00937_TRPG_YEAST).
- Anthranilate + 5-Phospho-alpha-D-ribose 1-diphosphate -> Diphosphate + N-(5-Phospho-D-ribosyl)anthranilate in the cytosol. Anthranilate phosphoribosyltransferase (EC 2.4.2.18), encoded by sp_P07285_TRPD_YEAST.
- N-(5-Phospho-D-ribosyl)anthranilate -> 1-(2-Carboxyphenylamino)-1-deoxy-D-ribulose 5-phosphate in the cytosol. Phosphoribosylanthranilate isomerase (irreversible) (EC 5.3.1.24), encoded by sp_P00912_TRPF_YEAST.
- 1-(2-Carboxyphenylamino)-1-deoxy-D-ribulose 5-phosphate + H+ -> C'-(3-Indolyl)-glycerol 3-phosphate + CO2 + H2O in the cytosol. Indole-3-glycerol-phosphate synthase (EC 4.1.1.48), encoded by sp_P00937_TRPG_YEAST.
- C'-(3-Indolyl)-glycerol 3-phosphate + L-Serine -> Glyceraldehyde 3-phosphate + H2O + L-Tryptophan in the cytosol. Tryptophan synthase (indoleglycerol phosphate) (EC 4.2.1.20), encoded by sp_P00931_TRP_YEAST.
- 2-Oxoglutarate + L-Phenylalanine <-> L-Glutamate + Phenylpyruvate in the cytosol. Phenylalanine transaminase (EC 2.6.1.9), encoded by G_sp_P38840_ARO9_YEAST or sp_P53090_ARO8_YEAST.
- 2-Oxoglutarate + L-Tyrosine <-> 3-(4-Hydroxyphenyl)pyruvate + L-Glutamate in the cytosol. Tyrosine transaminase (EC 2.6.1.1, 2.6.1.5, 2.6.1.57), encoded by sp_P23542_AATC_YEAST.
- Chorismate -> Prephenate in the cytosol. Chorismate mutase (EC 5.4.99.5), encoded by sp_P32178_CHMU_YEAST.
- H+ + Prephenate -> CO2 + H2O + Phenylpyruvate in the cytosol. Prephenate dehydratase (EC 4.2.1.91), encoded by sp_P32452_PHA2_YEAST.
- H+ + Indolepyruvate <-> CO2 + Indole 3 acetaldehyde in the cytosol. Indole 3 pyruvate decarboxylase (EC 4.1.1.74), encoded by G_sp_P06169_PDC1_YEAST or sp_P16467_PDC5_YEAST or sp_P26263_PDC6_YEAST or sp_Q06408_ARO10_YEAST.

Subsystem: Tyrosine, Tryptophan, and Phenylalanine Metabolism